Pathway: Phenylalanine metabolism - Corynebacterium glutamicum AR1
KEGG pathway cgq00360
Organism: Corynebacterium glutamicum AR1 (Prokaryotes > Bacteria > Actinomycetota > Corynebacterium)
Derived from the reference map by orthology, which does not show that the pathway is active here.
Only part of this genome's gene assignments is listed here.
Class: Metabolism > Amino acid metabolism

Reactions:
trans-Cinnamate => cis-3-(3-Carboxyethenyl)-3,5-cyclohexadiene-1,2-diol. trans-Cinnamate + Oxygen + NADH + H+ <=> cis-3-(3-Carboxyethenyl)-3,5-cyclohexadiene-1,2-diol + NAD+ (R06783, EC 1.14.12.19). Catalysed by 3-phenylpropionate/trans-cinnamate dioxygenase ferredoxin reductase component: CGLAR1_03220, CGLAR1_13000.
Phenylacetic acid => Phenylacetyl-CoA. ATP + Phenylacetic acid + CoA <=> AMP + Diphosphate + Phenylacetyl-CoA (R02539, EC 6.2.1.30). Catalysed by phenylacetate-CoA ligase: CGLAR1_03135.
Phenylacetyl-CoA => 2-(1,2-Epoxy-1,2-dihydrophenyl)acetyl-CoA. Phenylacetyl-CoA + Oxygen + NADPH + H+ <=> 2-(1,2-Epoxy-1,2-dihydrophenyl)acetyl-CoA + H2O + NADP+ (R09838, EC 1.14.13.149). Catalysed by ring-1,2-phenylacetyl-CoA epoxidase subunit PaaA: CGLAR1_03150; ring-1,2-phenylacetyl-CoA epoxidase subunit PaaB: CGLAR1_03155; ring-1,2-phenylacetyl-CoA epoxidase subunit PaaC: CGLAR1_03160; ring-1,2-phenylacetyl-CoA epoxidase subunit PaaD: CGLAR1_03165.
2-Oxepin-2(3H)-ylideneacetyl-CoA => 3-Oxo-5,6-dehydrosuberyl-CoA semialdehyde. 2-Oxepin-2(3H)-ylideneacetyl-CoA + H2O <=> 3-Oxo-5,6-dehydrosuberyl-CoA semialdehyde (R09836, EC 3.3.2.12). Catalysed by oxepin-CoA hydrolase / 3-oxo-5,6-dehydrosuberyl-CoA semialdehyde dehydrogenase: CGLAR1_03200.
3-Oxo-5,6-dehydrosuberyl-CoA semialdehyde => 3-Oxo-5,6-dehydrosuberyl-CoA. 3-Oxo-5,6-dehydrosuberyl-CoA semialdehyde + NADP+ + H2O <=> 3-Oxo-5,6-dehydrosuberyl-CoA + NADPH + H+ (R09820, EC 1.2.1.91). Catalysed by oxepin-CoA hydrolase / 3-oxo-5,6-dehydrosuberyl-CoA semialdehyde dehydrogenase: CGLAR1_03200.
(3S)-3-Hydroxyadipyl-CoA => 3-Oxoadipyl-CoA. (3S)-3-Hydroxyadipyl-CoA + NAD+ <=> 3-Oxoadipyl-CoA + NADH + H+ (R06941, EC 1.1.1.157). Catalysed by 3-hydroxybutyryl-CoA dehydrogenase: CGLAR1_03190.
Phenylpropanoate => cis-3-(Carboxy-ethyl)-3,5-cyclo-hexadiene-1,2-diol. Phenylpropanoate + Oxygen + NADH + H+ <=> cis-3-(Carboxy-ethyl)-3,5-cyclo-hexadiene-1,2-diol + NAD+ (R06782, EC 1.14.12.19). Catalysed by 3-phenylpropionate/trans-cinnamate dioxygenase ferredoxin reductase component: CGLAR1_03220, CGLAR1_13000.
Phenylacetyl-CoA => Phenylacetic acid. Phenylacetyl-CoA + H2O <=> Phenylacetic acid + CoA (R09840, EC 3.1.2.-). Catalysed by acyl-CoA thioesterase: CGLAR1_03145.
Phenylpyruvate <=> L-Phenylalanine. L-Phenylalanine + 2-Oxoglutarate <=> Phenylpyruvate + L-Glutamate (R00694, EC 2.6.1.9). Catalysed by histidinol-phosphate aminotransferase: CGLAR1_01395, CGLAR1_09825.
D-Phenylalanine => Phenylpyruvate. D-Phenylalanine + H2O + Quinone <=> Phenylpyruvate + Ammonia + Hydroquinone (R01374, EC 1.4.5.1). Catalysed by D-amino-acid dehydrogenase: CGLAR1_14445.
